Glycerophospholipid metabolism in Lactobacillus jensenii 1153
Subsystem of AGORA2 Lactobacillus jensenii 1153, a genome-scale metabolic model of Lactobacillus jensenii 1153, version 2.01. It holds 92 reactions and 13 genes.
Reactions are grouped by the subsystem they have in other AGORA2 strains.

reaction | equation | compartment | EC | gene rule | PMID
14-methyl-hexa-decanoyl-ACP[acyl-carrier-protein] transferase | 14-methyl-hexa-decanoyl-ACP + Coenzyme A <-> acyl carrier protein + fa12coa,Anteiso-C17:0 CoA Anteisoheptadecanoyl-CoA | cytoplasm | 2.3.1.180 | - | -
2-methylbutanoyl-CoA[acyl-carrier-protein] transferase | 2-methylbutanoyl-CoA(4-) + acyl carrier protein <-> 2-methylbutanoyl-ACP,2-methylbutyryl-ACP + Coenzyme A | cytoplasm | 2.3.1.180 | - | -
15-methyl-hexa-decanoyl-ACP[acyl-carrier-protein] transferase | 15-methyl-hexa-decanoyl-ACP + Coenzyme A <-> acyl carrier protein + fa11coa, Iso-C17:0 CoA Isoheptadecanoyl-CoA | cytoplasm | 2.3.1.180 | - | -
3-methylbutanoyl-CoA[acyl-carrier-protein] transferase | acyl carrier protein + Isovaleryl-CoA <-> 3-methylbutanoyl-ACP,isovaleryl-ACP + Coenzyme A | cytoplasm | 2.3.1.180 | - | -
isoheptadecanoyl-1-acylglycerol-3-phosphate O-acyltransferase | 1-isoheptadecanoyl-sn-glycerol 3-phosphate (15-methyl-hexadecanoyl, iso-C17) + fa11coa, Iso-C17:0 CoA Isoheptadecanoyl-CoA -> Coenzyme A + 1,2-diisoheptadecanoyl-sn-glycerol 3-phosphate (15-methyl-hexadecanoyl, iso-C17) | cytoplasm | 2.3.1.51 | g.1482.peg.845 | -
isoheptadecanoyl-phosphatidate cytidylyltransferase | CTP + proton + 1,2-diisoheptadecanoyl-sn-glycerol 3-phosphate (15-methyl-hexadecanoyl, iso-C17) -> CDP-1,2-diisoheptadecanoylglycerol (15-methyl-hexadecanoyl, iso-C17) + Diphosphate | cytoplasm | 2.7.7.41 | g.1482.peg.513 | -
isoheptadecanoyl-CDPdiacylglycerolsn-glycerol-3-phosphate 3-phosphatidyltransferase | CDP-1,2-diisoheptadecanoylglycerol (15-methyl-hexadecanoyl, iso-C17) + Glycerol 3-phosphate -> CMP + proton + Phosphatidylglycerophosphate (15-methyl-hexadecanoyl, iso-C17) | cytoplasm | 2.7.8.5 | g.1482.peg.23 | -
isoheptadecanoyl-Phosphatidylglycerophosphate phosphohydrolase | Water + Phosphatidylglycerophosphate (15-methyl-hexadecanoyl, iso-C17) -> Phosphatidylglycerol (15-methyl-hexadecanoyl, iso-C17) + hydrogenphosphate | cytoplasm | 3.1.3.27 | - | -
isoheptadecanoyl-cardiolipin synthase | 2 Phosphatidylglycerol (15-methyl-hexadecanoyl, iso-C17) <-> cardiolipin (15-methyl-hexadecanoyl, iso-C17) + Glycerol | cytoplasm | 2.7.8.- | g.1482.peg.1388 or g.1482.peg.1285 | -
myristoyl-cardiolipin synthase | 2 Phosphatidylglycerol (ditetradecanoyl, n-C14:0) <-> cardiolipin (tetratetradecanoyl, n-C14:0) + Glycerol | cytoplasm | 2.7.8.- | g.1482.peg.1388 or g.1482.peg.1285 | -
palmitoyl-cardiolipin synthase | 2 Phosphatidylglycerol (dihexadecanoyl, n-C16:0) <-> cardiolipin (tetrahexadecanoyl, n-C16:0) + Glycerol | cytoplasm | 2.7.8.- | g.1482.peg.1285 or g.1482.peg.1388 | -
stearoyl-cardiolipin synthase | 2 Phosphatidylglycerol (dioctadecanoyl, n-C18:0) <-> cardiolipin (tetraoctadecanoyl, n-C18:0) + Glycerol | cytoplasm | 2.7.8.- | g.1482.peg.1285 or g.1482.peg.1388 | -
anteisopentadecanoyl-cardiolipin synthase | 2 Phosphatidylglycerol (12-methyl-tetradecanoyl, anteiso-C15) <-> cardiolipin (12-methyl-tetradecanoyl, anteiso-C15) + Glycerol | cytoplasm | 2.7.8.- | g.1482.peg.1388 or g.1482.peg.1285 | -
anteisoheptadecanoyl-cardiolipin synthase | 2 Phosphatidylglycerol (14-methyl-hexadecanoyl, anteiso-C17) <-> cardiolipin (14-methyl-hexadecanoyl, anteiso-C17) + Glycerol | cytoplasm | 2.7.8.- | g.1482.peg.1285 or g.1482.peg.1388 | -
isotetradecanoyl-cardiolipin synthase | 2 Phosphatidylglycerol (12-methyltridecanoyl, iso-C14) <-> cardiolipin (12-methyl-tridecanoyl, iso-C14) + Glycerol | cytoplasm | 2.7.8.- | g.1482.peg.1388 or g.1482.peg.1285 | -
isopentadecanoyl-cardiolipin synthase | 2 Phosphatidylglycerol (13-methyltetradecanoyl, iso-C15) <-> cardiolipin (13-methyl-tetradecanoyl, iso-C15) + Glycerol | cytoplasm | 2.7.8.- | g.1482.peg.1388 or g.1482.peg.1285 | -
isohexadecanoyl-cardiolipin synthase | 2 Phosphatidylglycerol (14-methylpentadecanoyl, iso-C16) <-> cardiolipin (14-methyl-pentadecanoyl, iso-C16) + Glycerol | cytoplasm | 2.7.8.- | g.1482.peg.1388 or g.1482.peg.1285 | -
Glycerol Kinase | ATP + Glycerol -> ADP + Glycerol 3-phosphate + proton | cytoplasm | 2.7.1.30 | g.1482.peg.1583 | -
glycerol-3-phosphate acyltransferase (C12:0) | Dodecanoyl-ACP (n-C12:0ACP) + Glycerol 3-phosphate -> 1-acyl-sn-glycerol 3-phosphate(2-) + acyl carrier protein | cytoplasm | 2.3.1.15 | g.1482.peg.1215 and g.1482.peg.913 | -
1-tetradecanoyl-sn-glycerol 3-phosphate O-acyltransferase (n-C12:0) | 1-acyl-sn-glycerol 3-phosphate(2-) + Dodecanoyl-ACP (n-C12:0ACP) -> acyl carrier protein + 1,2-didodecanoyl-sn-glycerol 3-phosphate | cytoplasm | 2.3.1.51 | g.1482.peg.845 | -
CDP-diacylglycerol synthetase (n-C12:0) | CTP + proton + 1,2-didodecanoyl-sn-glycerol 3-phosphate -> CDP-1,2-didodecanoylglycerol + Diphosphate | cytoplasm | 2.7.7.41 | g.1482.peg.513 | -
Phosphatidylglycerol synthase (n-C12:0) | CDP-1,2-didodecanoylglycerol + Glycerol 3-phosphate -> CMP + proton + Phosphatidylglycerophosphate (didodecanoyl, n-C12:0) | cytoplasm | 2.7.8.5 | g.1482.peg.23 | -
glycerol-3-phosphate acyltransferase (C14:0) | Glycerol 3-phosphate + Myristoyl-ACP (n-C14:0ACP) -> 1-tetradecanoyl-sn-glycerol 3-phosphate + acyl carrier protein | cytoplasm | 2.3.1.15 | g.1482.peg.913 and g.1482.peg.1215 | -
myristoyl-1-acylglycerol-3-phosphate O-acyltransferase | 1-tetradecanoyl-sn-glycerol 3-phosphate + Tetradecanoyl-CoA (n-C14:0CoA) -> Coenzyme A + 1,2-ditetradecanoyl-sn-glycerol 3-phosphate | cytoplasm | 2.3.1.51 | g.1482.peg.845 | -
CDP-diacylglycerol synthetase (n-C14:0) | CTP + proton + 1,2-ditetradecanoyl-sn-glycerol 3-phosphate -> CDP-1,2-ditetradecanoylglycerol + Diphosphate | cytoplasm | 2.7.7.41 | g.1482.peg.513 | -
Phosphatidylglycerol synthase (n-C14:0) | CDP-1,2-ditetradecanoylglycerol + Glycerol 3-phosphate -> CMP + proton + Phosphatidylglycerophosphate (ditetradecanoyl, n-C14:0) | cytoplasm | 2.7.8.5 | g.1482.peg.23 | -
1-tetradecanoyl-sn-glycerol 3-phosphate O-acyltransferase (n-C14:0) | 1-tetradecanoyl-sn-glycerol 3-phosphate + Myristoyl-ACP (n-C14:0ACP) -> acyl carrier protein + 1,2-ditetradecanoyl-sn-glycerol 3-phosphate | cytoplasm | 2.3.1.51 | g.1482.peg.845 | -
glycerol-3-phosphate acyltransferase (C14:1) | Glycerol 3-phosphate + cis-tetradec-7-enoyl-[acyl-carrier protein] (n-C14:1) -> 1-tetradec-7-enoyl-sn-glycerol 3-phosphate + acyl carrier protein | cytoplasm | 2.3.1.15 | g.1482.peg.1215 and g.1482.peg.913 | -
1-tetradec-7-enoyl-sn-glycerol 3-phosphate O-acyltransferase (n-C14:1) | 1-tetradec-7-enoyl-sn-glycerol 3-phosphate + cis-tetradec-7-enoyl-[acyl-carrier protein] (n-C14:1) -> acyl carrier protein + 1,2-ditetradec-7-enoyl-sn-glycerol 3-phosphate | cytoplasm | 2.3.1.51 | g.1482.peg.845 | -
CDP-diacylglycerol synthetase (n-C14:1) | CTP + proton + 1,2-ditetradec-7-enoyl-sn-glycerol 3-phosphate -> CDP-1,2-ditetradec-7-enoylglycerol + Diphosphate | cytoplasm | 2.7.7.41 | g.1482.peg.513 | -
Phosphatidylglycerol synthase (n-C14:1) | CDP-1,2-ditetradec-7-enoylglycerol + Glycerol 3-phosphate -> CMP + proton + Phosphatidylglycerophosphate (ditetradec-7-enoyl, n-C14:1) | cytoplasm | 2.7.8.5 | g.1482.peg.23 | -
glycerol-3-phosphate acyltransferase (C16:0) | Glycerol 3-phosphate + Palmitoyl-ACP (n-C16:0ACP) -> 1-hexadecanoyl-sn-glycerol 3-phosphate + acyl carrier protein | cytoplasm | 2.3.1.15 | g.1482.peg.1215 and g.1482.peg.913 | -
palmitoyl-1-acylglycerol-3-phosphate O-acyltransferase | 1-hexadecanoyl-sn-glycerol 3-phosphate + Palmitoyl-CoA (n-C16:0CoA) -> Coenzyme A + 1,2-dihexadecanoyl-sn-glycerol 3-phosphate | cytoplasm | 2.3.1.51 | g.1482.peg.845 | -
CDP-diacylglycerol synthetase (n-C16:0) | CTP + proton + 1,2-dihexadecanoyl-sn-glycerol 3-phosphate -> CDP-1,2-dihexadecanoylglycerol + Diphosphate | cytoplasm | 2.7.7.41 | g.1482.peg.513 | -
Phosphatidylglycerol synthase (n-C16:0) | CDP-1,2-dihexadecanoylglycerol + Glycerol 3-phosphate -> CMP + proton + Phosphatidylglycerophosphate (dihexadecanoyl, n-C16:0) | cytoplasm | 2.7.8.5 | g.1482.peg.23 | -
1-hexadecanoyl-sn-glycerol 3-phosphate O-acyltransferase (n-C16:0) | 1-hexadecanoyl-sn-glycerol 3-phosphate + Palmitoyl-ACP (n-C16:0ACP) -> acyl carrier protein + 1,2-dihexadecanoyl-sn-glycerol 3-phosphate | cytoplasm | 2.3.1.51 | g.1482.peg.845 | -
glycerol-3-phosphate acyltransferase (C16:1) | Glycerol 3-phosphate + cis-hexadec-9-enoyl-[acyl-carrier protein] (n-C16:1) -> 1-hexadec-9-enoyl-sn-glycerol 3-phosphate + acyl carrier protein | cytoplasm | 2.3.1.15 | g.1482.peg.913 and g.1482.peg.1215 | -
1-hexadec-7-enoyl-sn-glycerol 3-phosphate O-acyltransferase (n-C16:1) | 1-hexadec-9-enoyl-sn-glycerol 3-phosphate + cis-hexadec-9-enoyl-[acyl-carrier protein] (n-C16:1) -> acyl carrier protein + 1,2-dihexadec-9-enoyl-sn-glycerol 3-phosphate | cytoplasm | 2.3.1.51 | g.1482.peg.845 | -
CDP-diacylglycerol synthetase (n-C16:1) | CTP + proton + 1,2-dihexadec-9-enoyl-sn-glycerol 3-phosphate -> CDP-1,2-dihexadec-9-enoylglycerol + Diphosphate | cytoplasm | 2.7.7.41 | g.1482.peg.513 | -
Phosphatidylglycerol synthase (n-C16:1) | CDP-1,2-dihexadec-9-enoylglycerol + Glycerol 3-phosphate -> CMP + proton + Phosphatidylglycerophosphate (dihexadec-9-enoyl, n-C16:1) | cytoplasm | 2.7.8.5 | g.1482.peg.23 | -
glycerol-3-phosphate acyltransferase (C18:0) | Glycerol 3-phosphate + Octadecanoyl-ACP (n-C18:0ACP) -> 1-octadecanoyl-sn-glycerol 3-phosphate + acyl carrier protein | cytoplasm | 2.3.1.15 | g.1482.peg.1215 and g.1482.peg.913 | -
stearoyl-1-acylglycerol-3-phosphate O-acyltransferase | 1-octadecanoyl-sn-glycerol 3-phosphate + Stearoyl-CoA (n-C18:0CoA) -> Coenzyme A + 1,2-dioctadecanoyl-sn-glycerol 3-phosphate | cytoplasm | 2.3.1.51 | g.1482.peg.845 | -
CDP-diacylglycerol synthetase (n-C18:0) | CTP + proton + 1,2-dioctadecanoyl-sn-glycerol 3-phosphate -> CDP-1,2-dioctadecanoylglycerol + Diphosphate | cytoplasm | 2.7.7.41 | g.1482.peg.513 | -
Phosphatidylglycerol synthase (n-C18:0) | CDP-1,2-dioctadecanoylglycerol + Glycerol 3-phosphate -> CMP + proton + Phosphatidylglycerophosphate (dioctadecanoyl, n-C18:0) | cytoplasm | 2.7.8.5 | g.1482.peg.23 | -
phosphatidylglycerol phosphate phosphatase (n-C18:0) | Water + Phosphatidylglycerophosphate (dioctadecanoyl, n-C18:0) -> Phosphatidylglycerol (dioctadecanoyl, n-C18:0) + hydrogenphosphate | cytoplasm | 3.1.3.27 | - | -
Phosphatidylserine syntase (n-C18:0) | CDP-1,2-dioctadecanoylglycerol + L-serine -> CMP + proton + phosphatidylserine (dioctadecanoyl, n-C18:0) | cytoplasm | 2.7.8.8 | - | -
Phosphatidylserine decarboxylase (n-C18:0) | proton + phosphatidylserine (dioctadecanoyl, n-C18:0) -> Carbon dioxide + phosphatidylethanolamine (dioctadecanoyl, n-C18:0) | cytoplasm | 4.1.1.65 | - | -
Phosphatidate phosphatase (n-C18:0) | Water + 1,2-dioctadecanoyl-sn-glycerol 3-phosphate -> 1,2-Diacyl-sn-glycerol (dioctadecanoyl, n-C18:0) + hydrogenphosphate | cytoplasm | 3.1.3.4 | - | -
1-octadecanoyl-sn-glycerol 3-phosphate O-acyltransferase (n-C18:0) | 1-octadecanoyl-sn-glycerol 3-phosphate + Octadecanoyl-ACP (n-C18:0ACP) -> acyl carrier protein + 1,2-dioctadecanoyl-sn-glycerol 3-phosphate | cytoplasm | 2.3.1.51 | g.1482.peg.845 | -
glycerol-3-phosphate acyltransferase (C18:1) | Glycerol 3-phosphate + cis-octadec-11-enoyl-[acyl-carrier protein] (n-C18:1) -> 1-octadec-11-enoyl-sn-glycerol 3-phosphate + acyl carrier protein | cytoplasm | 2.3.1.15 | g.1482.peg.1215 and g.1482.peg.913 | -
1-octadec-7-enoyl-sn-glycerol 3-phosphate O-acyltransferase (n-C18:1) | 1-octadec-11-enoyl-sn-glycerol 3-phosphate + cis-octadec-11-enoyl-[acyl-carrier protein] (n-C18:1) -> acyl carrier protein + 1,2-dioctadec-11-enoyl-sn-glycerol 3-phosphate | cytoplasm | 2.3.1.51 | g.1482.peg.845 | -
CDP-diacylglycerol synthetase (n-C18:1) | CTP + proton + 1,2-dioctadec-11-enoyl-sn-glycerol 3-phosphate -> CDP-1,2-dioctadec-11-enoylglycerol + Diphosphate | cytoplasm | 2.7.7.41 | g.1482.peg.513 | -
Phosphatidylglycerol synthase (n-C18:1) | CDP-1,2-dioctadec-11-enoylglycerol + Glycerol 3-phosphate -> CMP + proton + Phosphatidylglycerophosphate (dioctadec-11-enoyl, n-C18:1) | cytoplasm | 2.7.8.5 | g.1482.peg.23 | -
anteisopentadecanoyl-glycerol-3-phosphate O-acyltransferase | fa4coa,Anteiso-C15:0 CoA Anteisopentadecanoyl-CoA + Glycerol 3-phosphate + proton -> 1-anteisopentadecanoyl-sn-glycerol 3-phosphate (12-methyl-tetradecanoyl, anteiso-C15) + Coenzyme A | cytoplasm | 2.3.1.15 | g.1482.peg.1215 and g.1482.peg.913 | -
anteisopentadecanoyl-1-acylglycerol-3-phosphate O-acyltransferase | 1-anteisopentadecanoyl-sn-glycerol 3-phosphate (12-methyl-tetradecanoyl, anteiso-C15) + fa4coa,Anteiso-C15:0 CoA Anteisopentadecanoyl-CoA -> Coenzyme A + proton + 1,2-dianteisopentadecanoyl-sn-glycerol 3-phosphate (12-methyl-tetradecanoyl, anteiso-C15) | cytoplasm | 2.3.1.51 | g.1482.peg.845 | -
anteisopentadecanoyl-phosphatidate cytidylyltransferase | CTP + proton + 1,2-dianteisopentadecanoyl-sn-glycerol 3-phosphate (12-methyl-tetradecanoyl, anteiso-C15) -> CDP-1,2-dianteisopentadecanoylglycerol (12-methyl-tetradecanoyl, anteiso-C15) + Diphosphate | cytoplasm | 2.7.7.41 | g.1482.peg.513 | -
anteisopentadecanoyl-CDPdiacylglycerolsn-glycerol-3-phosphate 3-phosphatidyltransferase | CDP-1,2-dianteisopentadecanoylglycerol (12-methyl-tetradecanoyl, anteiso-C15) + Glycerol 3-phosphate -> CMP + proton + Phosphatidylglycerophosphate (12-methyl-tetradecanoyl, anteiso-C15) | cytoplasm | 2.7.8.5 | g.1482.peg.23 | -
anteisoheptadecanoyl-glycerol-3-phosphate O-acyltransferase | fa12coa,Anteiso-C17:0 CoA Anteisoheptadecanoyl-CoA + Glycerol 3-phosphate -> 1-anteisoheptadecanoyl-sn-glycerol 3-phosphate (14-methyl-hexadecanoyl, anteiso-C17) + Coenzyme A | cytoplasm | 2.3.1.15 | g.1482.peg.1215 and g.1482.peg.913 | -
anteisoheptadecanoyl-1-acylglycerol-3-phosphate O-acyltransferase | 1-anteisoheptadecanoyl-sn-glycerol 3-phosphate (14-methyl-hexadecanoyl, anteiso-C17) + fa12coa,Anteiso-C17:0 CoA Anteisoheptadecanoyl-CoA -> Coenzyme A + 1,2-dianteisoheptadecanoyl-sn-glycerol 3-phosphate (14-methyl-hexadecanoyl, anteiso-C17) | cytoplasm | 2.3.1.51 | g.1482.peg.845 | -
anteisoheptadecanoyl-phosphatidate cytidylyltransferase | CTP + proton + 1,2-dianteisoheptadecanoyl-sn-glycerol 3-phosphate (14-methyl-hexadecanoyl, anteiso-C17) -> CDP-1,2-dianteisoheptadecanoylglycerol (14-methyl-hexadecanoyl, anteiso-C17) + Diphosphate | cytoplasm | 2.7.7.41 | g.1482.peg.513 | -
anteisoheptadecanoyl-CDPdiacylglycerolsn-glycerol-3-phosphate 3-phosphatidyltransferase | CDP-1,2-dianteisoheptadecanoylglycerol (14-methyl-hexadecanoyl, anteiso-C17) + Glycerol 3-phosphate -> CMP + proton + Phosphatidylglycerophosphate (14-methyl-hexadecanoyl, anteiso-C17) | cytoplasm | 2.7.8.5 | g.1482.peg.23 | -
anteisoheptadecanoyl-Phosphatidylglycerophosphate phosphohydrolase | Water + Phosphatidylglycerophosphate (14-methyl-hexadecanoyl, anteiso-C17) -> Phosphatidylglycerol (14-methyl-hexadecanoyl, anteiso-C17) + hydrogenphosphate | cytoplasm | 3.1.3.27 | - | -
anteisoheptadecanoyl-CDPdiacylglycerol-serine O-phosphatidyltransferase | CDP-1,2-dianteisoheptadecanoylglycerol (14-methyl-hexadecanoyl, anteiso-C17) + L-serine -> CMP + proton + Phosphatidylserine (14-methyl-hexadecanoyl, anteiso-C17) | cytoplasm | 2.7.8.8 | - | -
anteisoheptadecanoyl-phosphatidylserine decarboxylase | proton + Phosphatidylserine (14-methyl-hexadecanoyl, anteiso-C17) -> Carbon dioxide + Phosphatidylethanolamine (14-methyl-hexadecanoyl, anteiso-C17) | cytoplasm | 4.1.1.65 | - | -
anteisoheptadecanoyl-phosphatidic acid phosphatase | Water + 1,2-dianteisoheptadecanoyl-sn-glycerol 3-phosphate (14-methyl-hexadecanoyl, anteiso-C17) -> 1,2-Dianteisoheptadecanoyl-sn-glycerol + hydrogenphosphate | cytoplasm | 3.1.3.4 | - | -
anteisoheptadecanoyl-UDP-glucosyltransferase (monoglucosyl) | 1,2-Dianteisoheptadecanoyl-sn-glycerol + UDPglucose <-> proton + Monoglucosyl-1,2 dianteisoheptadecanoylglycerol + UDP | cytoplasm | - | - | -
anteisoheptadecanoyl-UDP-glucosyltransferase (diglucosyl) | Monoglucosyl-1,2 dianteisoheptadecanoylglycerol + UDPglucose <-> Diglucosyl-1,2 dianteisoheptadecanoylglycerol + proton + UDP | cytoplasm | - | - | -
isotetradecanoyl-glycerol-3-phosphate O-acyltransferase | Glycerol 3-phosphate + proton + fa1coa,Iso-C14:0 CoA Isotetradecanoyl-CoA -> 1-isotetradecanoyl-sn-glycerol 3-phosphate (12-methyl-tridecanoyl, iso-C14) + Coenzyme A | cytoplasm | 2.3.1.15 | g.1482.peg.1215 and g.1482.peg.913 | -
isotetradecanoyl-1-acylglycerol-3-phosphate O-acyltransferase | 1-isotetradecanoyl-sn-glycerol 3-phosphate (12-methyl-tridecanoyl, iso-C14) + fa1coa,Iso-C14:0 CoA Isotetradecanoyl-CoA -> Coenzyme A + proton + 1,2-diisotetradecanoyl-sn-glycerol 3-phosphate (12-methyl-tridecanoyl, iso-C14) | cytoplasm | 2.3.1.51 | g.1482.peg.845 | -
isotetradecanoyl-phosphatidate cytidylyltransferase | CTP + proton + 1,2-diisotetradecanoyl-sn-glycerol 3-phosphate (12-methyl-tridecanoyl, iso-C14) -> CDP-1,2-diisotetradecanoylglycerol (12-methyl-tridecanoyl, iso-C14) + Diphosphate | cytoplasm | 2.7.7.41 | g.1482.peg.513 | -
isotetradecanoyl-CDPdiacylglycerolsn-glycerol-3-phosphate 3-phosphatidyltransferase | CDP-1,2-diisotetradecanoylglycerol (12-methyl-tridecanoyl, iso-C14) + Glycerol 3-phosphate -> CMP + proton + Phosphatidylglycerophosphate (12-methyltridecanoyl, iso-C14) | cytoplasm | 2.7.8.5 | g.1482.peg.23 | -
isopentadecanoyl-glycerol-3-phosphate O-acyltransferase | Glycerol 3-phosphate + proton + fa3coa,Iso-C15:0 CoA Isopentadecanoyl-CoA -> 1-isopentadecanoyl-sn-glycerol 3-phosphate (13-methyl-tetradecanoyl, iso-C15) + Coenzyme A | cytoplasm | 2.3.1.15 | g.1482.peg.1215 and g.1482.peg.913 | -
isopentadecanoyl-1-acylglycerol-3-phosphate O-acyltransferase | 1-isopentadecanoyl-sn-glycerol 3-phosphate (13-methyl-tetradecanoyl, iso-C15) + fa3coa,Iso-C15:0 CoA Isopentadecanoyl-CoA -> Coenzyme A + proton + 1,2-diisopentadecanoyl-sn-glycerol 3-phosphate (13-methyl-tetradecanoyl, iso-C15) | cytoplasm | 2.3.1.51 | g.1482.peg.845 | -
isopentadecanoyl-phosphatidate cytidylyltransferase | CTP + proton + 1,2-diisopentadecanoyl-sn-glycerol 3-phosphate (13-methyl-tetradecanoyl, iso-C15) -> CDP-1,2-diisopentadecanoylglycerol (13-methyl-tetradecanoyl, iso-C15) + Diphosphate | cytoplasm | 2.7.7.41 | g.1482.peg.513 | -
isopentadecanoyl-CDPdiacylglycerolsn-glycerol-3-phosphate 3-phosphatidyltransferase | CDP-1,2-diisopentadecanoylglycerol (13-methyl-tetradecanoyl, iso-C15) + Glycerol 3-phosphate -> CMP + proton + Phosphatidylglycerophosphate (13-methyltetradecanoyl, iso-C15) | cytoplasm | 2.7.8.5 | g.1482.peg.23 | -
isohexadecanoyl-glycerol-3-phosphate O-acyltransferase | Glycerol 3-phosphate + proton + fa6coa,Iso-C16:0 CoA Isohexadecanoyl-CoA -> 1-isohexadecanoyl-sn-glycerol 3-phosphate (14-methyl-pentadecanoyl, iso-C16) + Coenzyme A | cytoplasm | 2.3.1.15 | g.1482.peg.1215 and g.1482.peg.913 | -
isohexadecanoyl-1-acylglycerol-3-phosphate O-acyltransferase | 1-isohexadecanoyl-sn-glycerol 3-phosphate (14-methyl-pentadecanoyl, iso-C16) + fa6coa,Iso-C16:0 CoA Isohexadecanoyl-CoA -> Coenzyme A + proton + 1,2-diisohexadecanoyl-sn-glycerol 3-phosphate (14-methyl-pentadecanoyl, iso-C16) | cytoplasm | 2.3.1.51 | g.1482.peg.845 | -
isohexadecanoyl-phosphatidate cytidylyltransferase | CTP + proton + 1,2-diisohexadecanoyl-sn-glycerol 3-phosphate (14-methyl-pentadecanoyl, iso-C16) -> CDP-1,2-diisohexadecanoylglycerol (14-methyl-pentadecanoyl, iso-C16) + Diphosphate | cytoplasm | 2.7.7.41 | g.1482.peg.513 | -
isohexadecanoyl-CDPdiacylglycerolsn-glycerol-3-phosphate 3-phosphatidyltransferase | CDP-1,2-diisohexadecanoylglycerol (14-methyl-pentadecanoyl, iso-C16) + Glycerol 3-phosphate -> CMP + proton + Phosphatidylglycerophosphate (14-methylpentadecanoyl, iso-C16) | cytoplasm | 2.7.8.5 | g.1482.peg.23 | -
isoheptadecanoyl-glycerol-3-phosphate O-acyltransferase | Glycerol 3-phosphate + fa11coa, Iso-C17:0 CoA Isoheptadecanoyl-CoA -> 1-isoheptadecanoyl-sn-glycerol 3-phosphate (15-methyl-hexadecanoyl, iso-C17) + Coenzyme A | cytoplasm | 2.3.1.15 | g.1482.peg.1215 and g.1482.peg.913 | -
glycerol-3-phosphate cytidylyltransferase | CTP + Glycerol 3-phosphate + proton -> CDPglycerol + Diphosphate | cytoplasm | 2.7.7.39 | g.1482.peg.389 | -
Glycerol-3-Phosphate Dehydrogenase (NAD) | Glycerol 3-phosphate + Nicotinamide adenine dinucleotide <-> Dihydroxyacetone phosphate + proton + Nicotinamide adenine dinucleotide - reduced | cytoplasm | 1.1.1.94 | g.1482.peg.790 or g.1482.peg.790 | -
glycerol-3-phosphate dehydrogenase (NADP) | Glycerol 3-phosphate + Nicotinamide adenine dinucleotide phosphate -> Dihydroxyacetone phosphate + proton + Nicotinamide adenine dinucleotide phosphate - reduced | cytoplasm | 1.1.1.94 | g.1482.peg.790 or g.1482.peg.790 | -
isoheptadecanoyl-CDPdiacylglycerol-serine O-phosphatidyltransferase | CDP-1,2-diisoheptadecanoylglycerol (15-methyl-hexadecanoyl, iso-C17) + L-serine -> CMP + proton + Phosphatidylserine (15-methyl-hexadecanoyl, iso-C17) | cytoplasm | 2.7.8.8 | - | -
isoheptadecanoyl-phosphatidylserine decarboxylase | proton + Phosphatidylserine (15-methyl-hexadecanoyl, iso-C17) -> Carbon dioxide + Phosphatidylethanolamine (15-methyl-hexadecanoyl, iso-C17) | cytoplasm | 4.1.1.65 | - | -
isoheptadecanoyl-phosphatidic acid phosphatase | Water + 1,2-diisoheptadecanoyl-sn-glycerol 3-phosphate (15-methyl-hexadecanoyl, iso-C17) -> 1,2-Diisoheptadecanoyl-sn-glycerol + hydrogenphosphate | cytoplasm | 3.1.3.4 | - | -
Glycerophosphodiester Phosphodiesterase (Glycerophosphocholine) | sn-Glycero-3-phosphocholine + Water -> Choline + Glycerol 3-phosphate + proton | cytoplasm | 3.1.4.2, 3.1.4.46 | g.1482.peg.568 | -
Choline Kinase | ATP + Choline -> ADP + choline phosphate(1-) + proton | cytoplasm | 2.7.1.32 | g.1482.peg.1235 | -
Glycerophosphodiester phosphodiesterase (Glycerophosphoethanolamine) | sn-Glycero-3-phosphoethanolamine + Water -> Ethanolamine + Glycerol 3-phosphate + proton | cytoplasm | 3.1.4.46 | g.1482.peg.568 | -
Glycerophosphodiester phosphodiesterase (Glycerophosphoglycerol) | Glycerophosphoglycerol + Water -> Glycerol 3-phosphate + Glycerol + proton | cytoplasm | 3.1.4.46 | g.1482.peg.568 | -
Malonyl-ACP synthase | Acetoacetyl-ACP + Carbon dioxide + Coenzyme A -> Acetyl-CoA + proton + Malonyl-[acyl-carrier protein] | cytoplasm | - | - | -
Phosphoethanolamine Cytidyltransferase | CTP + O-phosphonatoethanaminium(1-) + proton -> CDP-ethanolamine(1-) + Diphosphate | cytoplasm | 2.7.7.14 | g.1482.peg.912 | -